pyruvate fermentation to butanol II (engineered) in an organism or community that the file does not name
Subsystem of ec042 (PaulineGHG/aucomana), a genome-scale metabolic model of an organism or community that the file does not name. It holds 3 reactions and 6 genes.

reaction | equation | compartment | EC | gene rule | PMID
acetyl-CoA acetyltransferase | 2 acetyl-CoA <-> CoA + acetoacetyl-CoA | cytosol | - | (EC042_3042) or (EC042_2465) or (EC042_4223) or (EC042_2582) | -
fatty oxidation complex subunit alpha [includes: enoyl-CoA hydratase; delta(3)-cis-delta(2)-trans-enoyl-CoA isomerase; 3-hydroxyacyl-CoA dehydrogenase; 3 hydroxybutyryl-CoA epimerase] | (S)-3-hydroxybutanoyl-CoA + NAD+ <-> acetoacetyl-CoA + NADH + H+ | cytosol | - | (EC042_2581) or (EC042_4224) | -
(S)-3-hydroxybutanoyl-CoA dehydrogenase | (S)-3-hydroxybutanoyl-CoA <-> H2O + crotonyl-CoA | cytosol | - | EC042_2581 | -